AGORA2 Pseudomonas stutzeri T13: Reactions with no subsystem
Organism: Pseudomonas stutzeri T13
1 reaction.

1. bio1
   0.0079397 10-Formyltetrahydrofolate + 0.0079397 2-Demethylmenaquinone 8 + 0.0079397 5-Methyltetrahydrofolate + 0.0079397 acyl carrier protein + 0.0018061 Peptidoglycan polymer (n subunits) + 0.0079397 Adenosylcobalamin + 0.26756 L-alanine + 0.0079397 S-Adenosyl-L-methionine + 0.1934 L-arginine + 0.14833 L-asparagine + 0.14833 L-aspartate + 41.2914 ATP + 0.0079397 calcium(2+) + 0.0079397 Chloride + 0.0085871 cardiolipin (tetraoctadecanoyl, n-C18:0) + 0.0085871 cardiolipin (14-methyl-hexadecanoyl, anteiso-C17) + 0.0085871 cardiolipin (15-methyl-hexadecanoyl, iso-C17) + 0.0079397 CoA + 0.0079397 Co2+ + 0.025039 core oligosaccharide lipid A + 0.026124 CTP + 0.0079397 Cu2+ + 0.056954 L-cysteine + 0.0096999 dATP + 0.01717 dCTP + 0.01717 dGTP + DNA replication + 0.02504 dTDP-L-rhamnose + 0.0096999 dTTP + 0.0079397 FAD + 0.0079397 Fe2+ + 0.0079397 Fe3+ + 0.261 L-glutamine + 0.261 L-glutamate + 0.40933 Glycine + 0.0079397 Reduced glutathione + 0.042403 GTP + 41.257 H+ + 0.081948 L-histidine + 0.27043 L-isoleucine + 0.0079397 potassium + 0.02504 KDO(2)-lipid IV(A) with laurate + 0.34746 L-leucine + 0.3237 L-lysine + 0.1135 L-methionine + 0.0079397 magnesium + 0.0079397 Mn2+ + 0.0079397 Menaquinone 8 + 0.0079397 NAD+ + 0.0079397 NADP+ + 0.0085871 phosphatidylethanolamine (dioctadecanoyl, n-C18:0) + 0.0085871 Phosphatidylethanolamine (14-methyl-hexadecanoyl, anteiso-C17) + 0.0085871 Phosphatidylethanolamine (15-methyl-hexadecanoyl, iso-C17) + 0.0085871 Phosphatidylglycerol (dioctadecanoyl, n-C18:0) + 0.0085871 Phosphatidylglycerol (14-methyl-hexadecanoyl, anteiso-C17) + 0.0085871 Phosphatidylglycerol (15-methyl-hexadecanoyl, iso-C17) + 0.17619 L-phenylalanine + 0.0079397 Protoheme + 0.16103 L-proline + Protein biosynthesis + 0.0079397 Putrescine + 0.0079397 Pyridoxal 5-phosphate + 0.0079397 Ubiquinone-8 + 0.0079397 Riboflavin + RNA transcription + 0.21675 L-serine + 0.0079397 Siroheme + 0.0079397 sulfate + 0.0079397 Spermidine + 0.0079397 5,6,7,8-Tetrahydrofolate + 0.0079397 Thiamine diphosphate + 0.18684 L-threonine + 0.054496 L-tryptophan + 0.11104 L-tyrosine + 0.0018061 Undecaprenyl diphosphate + 0.028225 UTP + 0.30772 L-valine + 0.0079397 Zinc → 0.0072242 Peptidoglycan polymer (n-1 subunits) + 41.257 ADP + 0.0079397 apoprotein + Produced biomass + 0.0079397 Cobinamide + 0.0079397 5,6-Dimethylbenzimidazole + 45.354 H2O + 41.2491 phosphate + 0.18488 Diphosphate  (cytoplasm)